bin_038 (David-Lee86/min-com-choc): heme degradation I
Organism: an organism or community that the file does not name
6 reactions and 2 genes.

reaction | equation | compartment | EC | gene rule | PMID
heme oxygenase (decyclizing) | protoheme + 3 dioxygen + 3 a reduced [NADPH-hemoprotein reductase] + 2 H+ -> (Z,Z)-biliverdin-IX α + Fe2+ + carbon monoxide + 3 an oxidized [NADPH-hemoprotein reductase] + 3 H2O | cytosol | - | bin_038_contig16_39836_40699_+ | -
Bilirubin:NAD+ oxidoreductase | (Z,Z)-biliverdin-IX α + NAD(P)H + H+ -> NAD(P)+ + (Z,Z)-bilirubin-IX α | cytosol | - | - | -
glucuronosyltransferase | UDP-α-D-glucuronate + (Z,Z)-bilirubin-IX α -> C8-β-glucuronosyl-bilirubin-IX α + UDP | cytosol | - | bin_038_contig6_377435_381481_+ | -
glucuronosyltransferase | UDP-α-D-glucuronate + C8-β-glucuronosyl-bilirubin-IX α -> UDP + bis(β-glucosyluronate)bilirubin-IX α | cytosol | - | bin_038_contig6_377435_381481_+ | -
glucuronosyltransferase | UDP-α-D-glucuronate + (Z,Z)-bilirubin-IX α -> C12-β-glucuronosyl-bilirubin-IX α + UDP | cytosol | - | bin_038_contig6_377435_381481_+ | -
glucuronosyltransferase | UDP-α-D-glucuronate + C12-β-glucuronosyl-bilirubin-IX α -> UDP + bis(β-glucosyluronate)bilirubin-IX α | cytosol | - | bin_038_contig6_377435_381481_+ | -

Genes: bin_038_contig16_39836_40699_+, bin_038_contig6_377435_381481_+